Lactobacillus plantarum strain Nizo2259 (Tjmoutinho/Lactobacillus), a genome-scale metabolic model of Lactiplantibacillus plantarum: subsystems with one or two reactions
The model file names no subsystems; reactions are grouped by the subsystem or pathway that their identifiers have in BiGG, VMH, KEGG or MetaCyc, so a group may be only a fragment of its pathway.

- H2O + Isochorismate -> Pyruvate + 2,3-Dihydroxy-2,3-dihydrobenzoate in the cytosol. Isochorismate pyruvate-hydrolase (EC 3.3.2.1), encoded by 1590_._234_._peg_._1056.
Subsystem: Biosynthesis of siderophore group nonribosomal peptides

- H2O + NAD + trans-2-Methyl-5-isopropylhexa-2,5-dienal <-> NADH + 2 H+ + trans-2-Methyl-5-isopropylhexa-2,5-dienoic acid in the cytosol. trans-2-Methyl-5-isopropylhexa-2,5-dienal dehydrogenase (EC 1.2.1.-), encoded by 1590_._234_._peg_._1320.
- H2O + NAD + cis-2-Methyl-5-isopropylhexa-2,5-dienal <-> NADH + 2 H+ + cis-2-Methyl-5-isopropylhexa-2,5-dienoic acid in the cytosol. cis-2-Methyl-5-isopropylhexa-2,5-dienal dehydrogenase (EC 1.2.1.-), encoded by 1590_._234_._peg_._1320.
Subsystem: Limonene and pinene degradation

- S-Ribosylhomocysteine -> Homocysteine + 4-5-dihydroxy-2-3-pentanedione in the cytosol. S-ribosylhomocysteine lyase (EC 4.4.1.21), encoded by 1590_._234_._peg_._1928.
Subsystem: S-adenosyl-L-methionine cycle I

- H2O + H+ + Guanosine <-> NH3 + Xanthosine in the cytosol. Guanosine aminohydrolase (EC 3.5.4.15), encoded by 1590_._234_._peg_._1305.
Subsystem: superpathway of purines degradation in plants

- Putrescine + Spermidine <-> 1,3-Propanediamine + Homospermidine in the cytosol. Spermidine:putrescine 4-aminobutyltransferase (propane-1,3-diamine-forming) (EC 2.5.1.44, 2.5.1.45), encoded by 1590_._234_._peg_._1374.
Subsystem: homospermidine biosynthesis

- H2O + PPi -> 2 Phosphate + H+ in the cytosol. diphosphate phosphohydrolase (EC 3.6.1.1), encoded by 1590_._234_._peg_._304.
Subsystem: (aminomethyl)phosphonate degradation

- 2 Putrescine <-> NH3 + Homospermidine in the cytosol. Putrescine:putrescine 4-aminobutyltransferase (ammonia-forming) (EC 2.5.1.44), encoded by 1590_._234_._peg_._1374.
Subsystem: Tropane, piperidine and pyridine alkaloid biosynthesis

- D-Mucic acid -> H2O + 5-Dehydro-4-deoxy-D-glucarate in the cytosol. galactarate hydro-lyase (5-dehydro-4-deoxy-D-glucarate-forming) (EC 4.2.1.42), encoded by 1590_._234_._peg_._3249.
- Phosphate + H+ + GDP-L-galactose <-> GDP + L-Galactose 1-phosphate in the cytosol. rxn07493 (EC 2.7.7.-, 2.7.7.69), encoded by 1590_._234_._peg_._274.
Subsystem: Ascorbate and aldarate metabolism

- H2O + NAD + beta-Alanopine <-> NADH + Pyruvate + H+ + beta-Alanine in the cytosol. N-(D-1-carboxyethyl)-beta-alanine:NAD+ oxidoreductase (beta-alanine-forming) (EC 1.5.1.26), encoded by 1590_._234_._peg_._278.
Subsystem: pyruvate fermentation to opines

- H2O + 2 H+ + Citrulline <-> CO2 + NH3 + Ornithine in the cytosol. L-Citrulline N5-carbamoyldihydrolase (EC 3.5.1.20), encoded by 1590_._234_._peg_._1321 or 1590_._234_._peg_._2443 or 1590_._234_._peg_._619 or 1590_._234_._peg_._990.
Subsystem: L-proline biosynthesis II (from arginine)

- UDP-N-acetyl-D-mannosamine + Undecaprenyl diphospho N-acetyl-glucosamine <-> UDP + N-Acetyl-beta-D-mannosaminyl-1,4-N-acetyl-D- glucosaminyldiphosphoundecaprenol in the cytosol. UDP-N-acetyl-D-mannosamine:N-acetyl-beta-D-glucosaminyldiphosphoundecaprenol beta-1,4-N-acetylmannosaminyltransferase (EC 2.4.1.187), encoded by 1590_._234_._peg_._1658.
Subsystem: poly(ribitol phosphate) wall teichoic acid biosynthesis I (B. subtilis)

- 2 Sucrose <-> D-Glucose + 1F-beta-D-Fructosylsucrose in the cytosol. sucrose:sucrose 1'-beta-D-fructosyltransferase (EC 2.4.1.99), encoded by 1590_._234_._peg_._1659 or 1590_._234_._peg_._870.
Subsystem: fructan biosynthesis

- Glycerol [cytosol] <-> Glycerol [extracellular]. glycerol transport in/out via diffusion reversible, encoded by 1590_._234_._peg_._2355 or 1590_._234_._peg_._2409 or 1590_._234_._peg_._3192 or 1590_._234_._peg_._3232 or 1590_._234_._peg_._669.
Subsystem: glycerol degradation I

- ATP + Dephospho-CoA <-> Adenine + 2'-(5''-triphosphoribosyl)-3'-dephospho-CoA in the cytosol. ATP:3'-dephospho-CoA 5-triphosphoribosyltransferase (EC 2.4.2.52, 2.7.8.25), encoded by 1590_._234_._peg_._1224.
Subsystem: citrate lyase activation

- L-Arginine + Glyceraldehyde3-phosphate <-> Phosphate + H+ + L-N2-(2-Carboxyethyl)arginine in the cytosol. rxn03762 (EC 2.5.1.66), encoded by 1590_._234_._peg_._1212 or 1590_._234_._peg_._3405.
Subsystem: Clavulanic acid biosynthesis

- H2O + Acetyl-CoA + Acetoacetyl-CoA -> CoA + H+ + HMG-CoA in the cytosol. acetyl-CoA:acetoacetyl-CoA C-acetyltransferase (thioester-hydrolysing, carboxymethyl-forming) (EC 2.3.3.10, 4.1.3.5), encoded by 1590_._234_._peg_._119.
Subsystem: Synthesis and degradation of ketone bodies

- 2 GSH + 15(S)-HPETE <-> H2O + Oxidized glutathione + 15(S)-HETE in the cytosol. Glutathione: 15-HPETE oxidoreductase (EC 1.11.1.9), encoded by 1590_._234_._peg_._2310.
- 2 GSH + 5(S)-HPETE <-> H2O + Oxidized glutathione + 5-HETE in the cytosol. Glutathione: 5-HPETE oxidoreductase (EC 1.11.1.9), encoded by 1590_._234_._peg_._2310.
Subsystem: Arachidonic acid metabolism

- CMP + 2 H+ + Plasmenylethanolamine <-> CDPethanolamine + 1-Alkenyl-2-acylglycerol in the cytosol. rxn07261 (EC 2.7.8.1), encoded by 1590_._234_._peg_._722.
- CDPethanolamine + 1-Alkyl-2-acylglycerol <-> CMP + 2 H+ + 1-Alkyl-2-acylglycerophosphoethanolamine in the cytosol. CDPethanolamine:1-alkyl-2-acylglycerol ethanolaminephosphotransferase (EC 2.7.8.1), encoded by 1590_._234_._peg_._722.
Subsystem: Ether lipid metabolism

- ATP + Lipoate <-> PPi + Lipoyl-AMP in the cytosol. ATP:lipoate adenylyltransferase (EC 2.7.7.63), encoded by 1590_._234_._peg_._1381 or 1590_._234_._peg_._1453.
Subsystem: Lipoic acid metabolism

- UDP-galactose + Undecaprenylphosphate <-> UMP + alpha-D-Galactosyl-diphosphoundecaprenol in the cytosol. UDP galactose:undecaprenyl-phosphate galactose phosphotransferase (EC 2.7.8.6), encoded by 1590_._234_._peg_._3256 or 1590_._234_._peg_._3278 or 1590_._234_._peg_._35.
Subsystem: succinoglycan biosynthesis

- H2O + NAD + 1-Hydroxy-2-naphthaldehyde <-> NADH + 2 H+ + 1-Hydroxy-2-naphthoate in the cytosol. rxn03921 (EC 1.2.1.-), encoded by 1590_._234_._peg_._1320.
- H2O + NAD + o-Formylbenzoic acid <-> NADH + 2 H+ + Phthalate in the cytosol. 2-formylbenzoate:NAD+ oxidoreductase (EC 1.2.1.78), encoded by 1590_._234_._peg_._1320.
Subsystem: Polycyclic aromatic hydrocarbon degradation

- NAD + trans-3-Chloro-2-propene-1-ol <-> NADH + H+ + 3-Chloroallyl aldehyde in the cytosol. trans-3-Chloro-2-propene-1-ol:NAD+ oxidoreductase (EC 1.1.1.1), encoded by 1590_._234_._peg_._1059 or 1590_._234_._peg_._2181 or 1590_._234_._peg_._2598 or 1590_._234_._peg_._2751 or 1590_._234_._peg_._3081 or 1590_._234_._peg_._3148.
- NAD + cis-3-Chloro-2-propene-1-ol <-> NADH + H+ + cis-3-Chloroallyl aldehyde in the cytosol. cis-3-Chloro-2-propene-1-ol:NAD+ oxidoreductase (EC 1.1.1.1), encoded by 1590_._234_._peg_._1059 or 1590_._234_._peg_._2181 or 1590_._234_._peg_._2598 or 1590_._234_._peg_._2751 or 1590_._234_._peg_._3081 or 1590_._234_._peg_._3148.
Subsystem: Chloroalkane and chloroalkene degradation

- S-Adenosyl-L-methionine + Apigenin <-> S-Adenosyl-homocysteine + H+ + Acacetin in the cytosol. S-Adenosyl-L-methionine:5,7,4'-trihydroxyflavone 4'-O-methyltransferase (EC 2.1.1.75), encoded by 1590_._234_._peg_._1504 or 1590_._234_._peg_._425.
Subsystem: Flavone and flavonol biosynthesis

- ACTN <-> (S)-Acetoin in the cytosol. (R)-Acetoin racemase (EC 5.1.2.4), encoded by 1590_._234_._peg_._537 or 1590_._234_._peg_._994.
Subsystem: Butanoate metabolism

- Isopentenyldiphosphate + Farnesyldiphosphate -> PPi + H+ + trans,trans,cis-Geranylgeranyl diphosphate in the cytosol. Farnesyl diphosphate:Isopentenyl diphosphate farnesyl cistransferase (EC 2.5.1.-), encoded by 1590_._234_._peg_._133.
Subsystem: rubber biosynthesis

- H2O + NADP + Nitrite <-> NADPH + H+ + Nitrate in the cytosol. nitrite:NADP+ oxidoreductase (EC 1.7.1.2, 1.7.1.3), encoded by 1590_._234_._peg_._1617.
Subsystem: Nitrogen metabolism

- DMAPP + Leachianone G <-> PPi + H+ + Sophoraflavanone G in the cytosol. dimethylallyl-diphosphate:leachianone-G 2''-dimethylallyltransferase (EC 2.5.1.71), encoded by 1590_._234_._peg_._576.
Subsystem: sophoraflavanone G biosynthesis

- NAD + Galactitol 1-phosphate <-> NADH + L-Tagatose 6-phosphate in the cytosol. galactitol-1-phosphate:NAD+ oxidoreductase (EC 1.1.1.251), encoded by 1590_._234_._peg_._3069.
Subsystem: galactitol degradation

- Phosphoenolpyruvate + Glycerone <-> Pyruvate + Glycerone-phosphate in the cytosol. Phosphoenolpyruvate:glycerone phosphotransferase (EC 2.7.1.121), encoded by 1590_._234_._peg_._2356 or 1590_._234_._peg_._2356 or 1590_._234_._peg_._2357 or (1590_._234_._peg_._2358 or 1590_._234_._peg_._2359).
Subsystem: glycerol degradation V

- NAD + 1-Alcohol <-> NADH + H+ + RCHO in the cytosol. primary_alcohol:NAD+ oxidoreductase (EC 1.1.1.1, 1.1.1.71), encoded by 1590_._234_._peg_._1059 or 1590_._234_._peg_._2181 or 1590_._234_._peg_._2598 or 1590_._234_._peg_._2751 or 1590_._234_._peg_._3081 or 1590_._234_._peg_._3148.
- 2 Acetyl-CoA -> CoA + Acetoacetyl-CoA in the cytosol. Acetyl-CoA:acetyl-CoA C-acetyltransferase (EC 2.3.1.9), no gene assigned.
Subsystem: Fatty Acid Degradation

- NAD + 6-Phospho-D-gluconate <-> NADH + CO2 + D-Ribulose5-phosphate in the cytosol. rxn11040 (EC 1.1.1.343, 1.1.1.44), encoded by 1590_._234_._peg_._3061 or 1590_._234_._peg_._3296.
Subsystem: heterolactic fermentation

- ADP [cytosol] + Phosphate [cytosol] + 4 H+ [extracellular] <-> H2O [cytosol] + ATP [cytosol] + 3 H+ [cytosol]. F(1)-ATPase (EC 3.6.3.14, 7.1.2.2), encoded by 1590_._234_._peg_._1213 and 1590_._234_._peg_._1214 and 1590_._234_._peg_._1215 and 1590_._234_._peg_._1216.
Subsystem: ATP biosynthesis

- L-Alanine <-> D-Alanine in the cytosol. alanine racemase (EC 5.1.1.1), encoded by 1590_._234_._peg_._3416 or 1590_._234_._peg_._3046.
- ATP + 2 D-Alanine -> ADP + Phosphate + H+ + Ala-Ala in the cytosol. D-AlanineD-Alanine ligase (ADP-forming) (EC 6.3.2.4), no gene assigned.
Subsystem: D-Alanine metabolism

- L-Malate <-> H2O + Fumarate in the cytosol. (S)-malate hydro-lyase (fumarate-forming) (EC 4.2.1.2), encoded by 1590_._234_._peg_._1036.
Subsystem: Citrate cycle (TCA cycle)

- CTP + KDO -> PPi + H+ + CMP-KDO in the cytosol. CTP:3-deoxy-D-manno-octulosonate cytidylyltransferase (EC 2.7.7.38), encoded by 1590_._234_._peg_._134.
Subsystem: Lipopolysaccharide biosynthesis

- D-Lactate + Ubiquinone-8 -> Pyruvate + Ubiquinol-8 in the cytosol. D-lactate dehydrogenase (EC 1.1.-.-, 1.1.2.4, 1.1.5.-), encoded by 1590_._234_._peg_._127 or 1590_._234_._peg_._1728 or 1590_._234_._peg_._2016.
Subsystem: superpathway of methylglyoxal degradation

- NADH + H+ + Ubiquinone-8 -> NAD + Ubiquinol-8 in the cytosol. dihydronicotinamide adenine dinucleotide-coenzyme Q reductase (EC 1.6.5.2, 1.6.5.3, 1.6.5.9), encoded by 1590_._234_._peg_._3131.
Subsystem: aerobic respiration I (cytochrome c)

- H2O + 2'-Hydroxybiphenyl-2-sulfinate <-> Sulfite + 2-Biphenylol in the cytosol. 2'-hydroxybiphenyl-2-sulfinate sulfohydrolase (EC 3.13.1.3), encoded by 1590_._234_._peg_._2334 or 1590_._234_._peg_._2337 or 1590_._234_._peg_._2352 or 1590_._234_._peg_._2856 or 1590_._234_._peg_._478.
Subsystem: dibenzothiophene desulfurization

- H2O + 3-Ketolactose <-> beta-D-Glucose + 3-Keto-beta-D-galactose in the cytosol. 3-Ketolactose galactohydrolase (EC 3.2.1.23), encoded by 1590_._234_._peg_._2558.
Subsystem: lactose degradation II

- Violaxanthin <-> Neoxanthin in the cytosol. violaxanthin-neoxanthin isomerase (epoxide-opening) (EC 5.3.99.9), encoded by 1590_._234_._peg_._1508 or 1590_._234_._peg_._1765.
- 9'-cis-Neoxanthin <-> 9-cis-Violaxanthin in the cytosol. violaxanthin-neoxanthin isomerase (epoxide-opening) (EC 5.3.99.9), encoded by 1590_._234_._peg_._1508 or 1590_._234_._peg_._1765.
Subsystem: Carotenoid biosynthesis

- (Z)-Phenylacetaldehyde oxime <-> H2O + Benzyl cyanide in the cytosol. (Z)-phenylacetaldehyde-oxime hydro-lyase (EC 4.99.1.7), encoded by 1590_._234_._peg_._3416.
Subsystem: Cyanoamino acid metabolism

- Isopentenyldiphosphate + Geranylgeranyl diphosphate -> PPi + H+ + pendp in the cytosol. geranylgeranyl-diphosphate:isopentenyl-diphosphate transtransferase (EC 2.5.1.81), encoded by (1590_._234_._peg_._1019 or 1590_._234_._peg_._809) or 1590_._234_._peg_._808.
Subsystem: ophiobolin F biosynthesis

- NADH + H+ + Chloral hydrate <-> H2O + NAD + Trichloroethanol in the cytosol. Trichloroethanol:NAD+ oxidoreductase (EC 1.1.1.1), encoded by 1590_._234_._peg_._1059 or 1590_._234_._peg_._2181 or 1590_._234_._peg_._2598 or 1590_._234_._peg_._2751 or 1590_._234_._peg_._3081 or 1590_._234_._peg_._3148.
Subsystem: Metabolism of xenobiotics by cytochrome P450

- CMP-N-acetylneuraminate + GM3 <-> CMP + H+ + GD3 in the cytosol. CMP-N-acetylneuraminate:alpha-N-acetylneuraminyl-2,3-beta-D-galactoside alpha-2,8-N-acetylneuraminyltransferase (EC 2.4.99.8), encoded by 1590_._234_._peg_._555.
- H2O + GM1 <-> Galactose + GM2 in the cytosol. D-Galactosyl-N-acetyl-D-galactosaminyl-(N-acetylneuraminyl)-D- galactosyl-D-glucosylceramide galactohydrolase (EC 3.2.1.23), encoded by 1590_._234_._peg_._2558.
Subsystem: Glycosphingolipid biosynthesis - ganglio series

- H+ + 4-Carboxymuconolactone -> CO2 + 3-oxoadipate-enol-lactone in the cytosol. 4-Carboxymuconolactone carboxy-lyase (EC 4.1.1.44), encoded by 1590_._234_._peg_._2863 or 1590_._234_._peg_._939.
- H2O + NADP + CO2 + Quinol -> NADPH + O2 + 2 H+ + 4-Hydroxybenzoate in the cytosol. 4-hydroxybenzoate,NADPH:oxygen oxidoreductase (1-hydroxylating, decarboxylating) (EC 1.14.13.64), no gene assigned.
Subsystem: Benzoate degradation

- Homocysteine + S-Methyl-L-methionine <-> 2 L-Methionine + H+ in the cytosol. S-methylmethionine homocysteine transmethylase (EC 2.1.1.10), encoded by 1590_._234_._peg_._2892.
Subsystem: L-methionine salvage from L-homocysteine

- ATP + DMAPP <-> PPi + H+ + Isopentenyl-ATP in the cytosol. 2-Isopentenyl-diphosphate:ATP delta2-isopentenyltransferase (EC 2.5.1.-, 2.5.1.112), encoded by 1590_._234_._peg_._2495.
- ADP + DMAPP <-> PPi + H+ + Isopentenyl-ADP in the cytosol. 2-Isopentenyl-diphosphate:ADP delta2-isopentenyltransferase (EC 2.5.1.-, 2.5.1.112), encoded by 1590_._234_._peg_._2495.
Subsystem: Zeatin biosynthesis

- NADPH + H+ + N2-Acetyl-L-aminoadipyl-delta-phosphate -> NADP + Phosphate + N2-Acetyl-L-aminoadipate semialdehyde in the cytosol. rxn04658 (EC 1.2.1.-), encoded by 1590_._234_._peg_._1320.
Subsystem: L-lysine biosynthesis V

- Farnesyldiphosphate <-> PPi + H+ + alpha-Farnesene in the cytosol. (2E,6E)-farnesyl-diphosphate lyase [(3E,6E)-alpha-farnesene-forming] (EC 4.2.3.46), encoded by 1590_._234_._peg_._147.
Subsystem: Sesquiterpenoid and triterpenoid biosynthesis

- PRPP + 5-FU <-> PPi + 5-Fluorouridine monophosphate in the cytosol. 5-fluorouridine monophosphate:diphosphate phospho-alpha-D-ribosyl-transferase (EC 2.4.2.10), encoded by 1590_._234_._peg_._1444.
- H2O + H+ + 5'-Deoxy-5-fluorocytidine <-> NH3 + Doxifluridine in the cytosol. 5'-deoxy-5-fluorocytidine aminohydrolase (EC 3.5.4.5), encoded by 1590_._234_._peg_._558.
Subsystem: Drug metabolism - other enzymes

- H2O + Acrylamide -> NH3 + Acrylate in the cytosol. AMID5 (EC 3.5.1.4), encoded by 1590_._234_._peg_._3355.
Subsystem: Styrene degradation

- CO2 + 2-Oxobutyrate <-> H+ + Methyloxaloacetate in the cytosol. methyloxaloacetate carboxy-lyase (2-oxobutanoate-forming) (EC 4.1.1.3), encoded by 1590_._234_._peg_._392.
Subsystem: C5-Branched dibasic acid metabolism

- O2 + 2 p-hydroxyphenylpyruvate <-> 2 CO2 + 2 4-Hydroxyphenylacetate in the cytosol. 4-Hydroxyphenylpyruvate:oxygen oxidoreductase (decarboxylating) (EC 1.2.3.13), encoded by 1590_._234_._peg_._1370 or 1590_._234_._peg_._1995 or 1590_._234_._peg_._1997 or 1590_._234_._peg_._440 or 1590_._234_._peg_._442.
- NAD + 3,4-Dihydroxyphenylethyleneglycol <-> NADH + H+ + 3,4-Dihydroxymandelaldehyde in the cytosol. 3,4-Dihydroxyphenylethyleneglycol:NAD+ oxidoreductase (EC 1.1.1.1), encoded by 1590_._234_._peg_._1059 or 1590_._234_._peg_._2181 or 1590_._234_._peg_._2598 or 1590_._234_._peg_._2751 or 1590_._234_._peg_._3081 or 1590_._234_._peg_._3148.
Subsystem: Tyrosine metabolism

- ATP + Sedoheptulose7-phosphate <-> ADP + H+ + Sedoheptulose 1,7-bisphosphate in the cytosol. ATP:Sedoheptulose 7-phosphate 1-phosphotransferase (EC 2.7.1.11), encoded by 1590_._234_._peg_._253 or (1590_._234_._peg_._1672 or 1590_._234_._peg_._2917).
Subsystem: sedoheptulose bisphosphate bypass

- NADP + D-glucose-6-phosphate <-> NADPH + H+ + 6-phospho-D-glucono-1-5-lactone in the cytosol. D-glucose-6-phosphate:NADP+ 1-oxidoreductase (EC 1.1.1.363, 1.1.1.49), encoded by 1590_._234_._peg_._1410.
Subsystem: pentose phosphate pathway (oxidative branch) I

- D-Arabinonate <-> H2O + 2-Dehydro-3-deoxy-D-xylonate in the cytosol. D-Arabinonate hydro-lyase (EC 4.2.1.5), encoded by 1590_._234_._peg_._1631 or 1590_._234_._peg_._2382.
Subsystem: superpathway of pentose and pentitol degradation

- NAD + CoA + 4MOP -> NADH + CO2 + Isovaleryl-CoA in the cytosol. 4-methyl-2-oxopentanoate:NAD+ oxidoreductase (CoA-mehtylpropanoylating) (EC 1.2.1.25), no gene assigned.
Subsystem: L-leucine degradation I

- UDP-N-acetylglucosamine + Undecaprenylphosphate -> UMP + Undecaprenyl diphospho N-acetyl-glucosamine in the cytosol. UDP-N-acetyl-D-glucosamine:undecaprenyl-phosphate N-acetyl-D-glucosamine phosphotransferase (EC 2.7.8.33), no gene assigned.
Subsystem: enterobacterial common antigen biosynthesis

- NAD + CoA + 3MOP -> NADH + CO2 + 2-Methylbutyryl-CoA in the cytosol. (S)-3-methyl-2-oxopentanoate:NAD+ 2-oxidoreductase (CoA-methylbutanoylating) (EC 1.2.1.-, 1.2.1.25), no gene assigned.
Subsystem: L-isoleucine degradation I

- NADP + 2 PPi + H+ + Supraene -> NADPH + 2 Farnesyldiphosphate in the cytosol. Squalene synthase (EC 2.5.1.21), no gene assigned.
Subsystem: superpathway of ergosterol biosynthesis I